Generated by homology with MetaCyc database (JunGeng/Microbiota-D3): heterolactic fermentation
Organism: Bifidobacterium longum NCC2705
14 reactions and 18 genes.

1. L-lactate dehydrogenase (L-LACTATE-DEHYDROGENASE-RXN), EC 1.1.1.27
   (S)-lactate + NAD+ <-> NADH + H+ + pyruvate  (system)
   Genes: NP_695893.1 or NP_696472.1

2. 2,3-bisphosphoglycerate-dependent phosphoglycerate mutase (RXN-15513), EC 5.4.2.11
   2-phospho-D-glycerate <-> 3-phospho-D-glycerate  (system)
   Genes: NP_696806.1

3. phosphoglycerate kinase;3-phosphoglycerate kinase (PHOSGLYPHOS-RXN), EC 2.7.2.3
   ATP + 3-phospho-D-glycerate <-> ADP + 3-phospho-D-glyceroyl-phosphate  (system)
   Genes: NP_695890.1 or NP_695891.1

4. glyceraldehyde-3-phosphate dehydrogenase;NAD-dependent glyceraldehyde-3-phosphate dehydrogenase;NAD+-dependent glyceraldehyde-3-phosphate dehydrogenase;glyceraldehyde 3-phosphate dehydrogenase (GAPOXNPHOSPHN-RXN), EC 1.2.1.12
   D-glyceraldehyde 3-phosphate + NAD+ + phosphate <-> 3-phospho-D-glyceroyl-phosphate + NADH + H+  (system)
   Genes: NP_696527.1

5. glucokinase;alpha-D-glucopyranose 6-kinase;ATP:D-glucose 6-phosphotransferase;hexokinase (GLUCOKIN-RXN), EC 2.7.1.1, 2.7.1.2
   ATP + D-Glucose -> ADP + D-glucose-6-phosphate + H+  (system)
   Genes: NP_696504.1 or NP_696505.1 or NP_696841.1 or NP_696843.1

6. glucose-6-phosphate dehydrogenase;glucose-6-phosphate 1-dehydrogenase;NADP+-dependent glucose-6-phosphate dehydrogenase (GLU6PDEHYDROG-RXN), EC 1.1.1.49
   D-glucose-6-phosphate + NADP+ -> 6-phospho D-glucono-1,5-lactone + NADPH + H+  (system)
   Genes: NP_695641.1

7. phosphohexose isomerase;phosphoglucose isomerase;glucose-6-phosphate isomerase;Glucose-6-phosphate isomerase;glucose 6-phosphate isomerase (PGLUCISOM-RXN), EC 5.3.1.9
   D-glucose-6-phosphate <-> beta-D-fructofuranose 6-phosphate  (system)
   Genes: NP_695484.1

8. alcohol dehydrogenase;ethanol dehydrogenase;NAD-dependent alcohol dehydrogenase;ethanol:NAD+ oxidoreductase (ALCOHOL-DEHYDROG-RXN), EC 1.1.1.1
   ethanol + NAD+ <-> acetaldehyde + NADH + H+  (system)
   Genes: NP_696730.1

9. acetaldehyde dehydrogenase (acylating);acetaldehyde dehydrogenase (acetylating);acylating aldehyde dehydrogenase (ACETALD-DEHYDROG-RXN), EC 1.2.1.10
   acetaldehyde + CoA + NAD+ <-> acetyl-CoA + NADH + H+  (system)
   Genes: NP_696730.1

10. phosphate acetyltransferase;phosphotransacetylase (PHOSACETYLTRANS-RXN), EC 2.3.1.8
   acetyl-CoA + phosphate <-> acetyl phosphate + CoA  (system)
   Genes: NP_696142.1

11. enolase;phosphoglycerate enolase;phosphopyruvate hydratase (2PGADEHYDRAT-RXN), EC 4.2.1.11
   2-phospho-D-glycerate <-> phosphoenolpyruvate + H2O  (system)
   Genes: NP_696193.1

12. pyruvate kinase (PEPDEPHOS-RXN), EC 2.7.1.40
   ADP + phosphoenolpyruvate + H+ -> ATP + pyruvate  (system)
   Genes: NP_696160.1

13. ribulose-phosphate 3-epimerase;ribulose phosphate 3-epimerase;pentose-5-phosphate 3-epimerase (RIBULP3EPIM-RXN), EC 5.1.3.1
   D-ribulose 5-phosphate <-> D-xylulose 5-phosphate  (system)
   Genes: NP_695934.1

14. xylulose-5-phosphate phosphoketolase;D-xylulose-5-phosphate D-glyceraldehyde-3-phosphate-lyase (adding phosphate acetyl-phosphate-forming);D-xylulose 5-phosphate phosphoketolase (PHOSPHOKETOLASE-RXN), EC 4.1.2.9
   phosphate + D-xylulose 5-phosphate -> acetyl phosphate + D-glyceraldehyde 3-phosphate + H2O  (system)
   Genes: NP_696135.1